One subsystem of EMBL GEMs Enterobacter lignolyticus SCF1, a genome-scale metabolic model of Enterobacter lignolyticus SCF1: 25 reactions and 43 genes.
The model file names no subsystems; reactions are grouped by the subsystem or pathway that their identifiers have in BiGG, VMH, KEGG or MetaCyc, so a group may be only a fragment of its pathway.

1. Alcohol dehydrogenase (ethanol, NADP), EC 1.1.1.1, 1.1.1.184, 1.1.1.2
   Ethanol + NADP+ <-> Acetaldehyde + H+ + NADPH  (cytosol)
   Genes: WP_013367842.1

2. Enolase, EC 4.2.1.11
   D-Glycerate 2-phosphate <-> H2O + Phosphoenolpyruvate  (cytosol)
   Genes: WP_013364959.1

3. Pyruvate kinase, EC 2.7.1.40
   ADP + H+ + Phosphoenolpyruvate -> ATP + Pyruvate  (cytosol)
   Genes: WP_013365933.1 or WP_013366117.1 or WP_013366680.1

4. Pyruvate dehydrogenase, EC 2.3.1.12
   CoA + NAD+ + Pyruvate -> Acetyl-CoA + CO2 + NADH  (cytosol)
   Genes: WP_013367577.1 and WP_013367578.1 and WP_013367579.1

5. Phosphoenolpyruvate synthase, EC 2.7.9.2
   ATP + H2O + Pyruvate -> AMP + 2 H+ + Phosphoenolpyruvate + Phosphate  (cytosol)
   Genes: WP_013366101.1

6. Glucose-1-phosphatase, EC 3.1.3.10
   D-Glucose 1-phosphate + H2O -> D-Glucose + Phosphate  (periplasm)
   Genes: WP_013366752.1

7. Phosphoglycerate mutase, EC 5.4.2.12
   D-Glycerate 2-phosphate <-> 3-Phospho-D-glycerate  (cytosol)
   Genes: WP_013364188.1 or WP_013364996.1 or WP_013367051.1 or WP_013367693.1

8. Phosphoglycerate kinase, EC 2.7.2.3
   3-Phospho-D-glycerate + ATP <-> 3-Phospho-D-glyceroyl phosphate + ADP  (cytosol)
   Genes: WP_013364854.1

9. Glyceraldehyde-3-phosphate dehydrogenase, EC 1.2.1.59
   Glyceraldehyde 3-phosphate + NAD+ + Phosphate <-> 3-Phospho-D-glyceroyl phosphate + H+ + NADH  (cytosol)
   Genes: WP_013366017.1 or WP_013366204.1 or WP_013366599.1

10. Glyceraldehyde-3-phosphate dehydrogenase (NAD(P)+) (phosphorylating), EC 1.2.1.59
   3-Phospho-D-glyceroyl phosphate + H+ + NADPH -> Glyceraldehyde 3-phosphate + NADP+ + Phosphate  (cytosol)
   Genes: WP_013366017.1

11. Fructose 6-phosphate aldolase, EC 4.1.2
   D-Fructose 6-phosphate <-> Dihydroxyacetone + Glyceraldehyde 3-phosphate  (cytosol)
   Genes: WP_013366968.1 or WP_013368236.1

12. Fructose-bisphosphate aldolase, EC 4.1.2.13
   D-Fructose 1,6-bisphosphate <-> Dihydroxyacetone phosphate + Glyceraldehyde 3-phosphate  (cytosol)
   Genes: WP_013364648.1 or WP_013364855.1 or WP_013365606.1 or WP_013368033.1

13. Triose-phosphate isomerase, EC 5.3.1.1
   Dihydroxyacetone phosphate <-> Glyceraldehyde 3-phosphate  (cytosol)
   Genes: WP_013364152.1

14. Fructose-bisphosphatase, EC 3.1.3.11
   D-Fructose 1,6-bisphosphate + H2O -> D-Fructose 6-phosphate + Phosphate  (cytosol)
   Genes: WP_013364156.1 or WP_013364850.1 or WP_071841462.1

15. Phosphofructokinase, EC 2.7.1.11
   ATP + D-Fructose 6-phosphate -> ADP + D-Fructose 1,6-bisphosphate + H+  (cytosol)
   Genes: WP_013366079.1 or WP_013368284.1

16. Glucose-6-phosphate isomerase, EC 5.3.1.9
   D-Glucose 6-phosphate <-> D-Fructose 6-phosphate  (cytosol)
   Genes: WP_013368090.1

17. Glucose-1-phosphatase, EC 3.1.3.10
   D-Glucose 1-phosphate + H2O -> D-Glucose + Phosphate  (cytosol)
   Genes: WP_013366752.1

18. Hexokinase (D-glucose:ATP), EC 2.7.1.2
   ATP + D-Glucose -> ADP + D-Glucose 6-phosphate + H+  (cytosol)
   Genes: WP_013365222.1 or WP_013365367.1 or WP_013366322.1 or WP_013367115.1

19. Glucose-6-phosphate phosphatase, EC 3.1.3.9
   D-Glucose 6-phosphate + H2O -> D-Glucose + Phosphate  (cytosol)
   Genes: WP_013366971.1

20. 1,4-alpha-glucan branching enzyme (glycogen -> bglycogen), EC 2.4.1.18
   Glycogen -> Branching glycogen  (cytosol)
   Genes: WP_013364365.1

21. Glycogen phosphorylase, EC 2.4.1.1
   Branching glycogen + Phosphate -> D-Glucose 1-phosphate  (cytosol)
   Genes: WP_013364369.1 or WP_013364375.1 or WP_013366568.1

22. Glucose-1-phosphate adenylyltransferase, EC 2.7.7.27
   ATP + D-Glucose 1-phosphate + H+ -> ADPglucose + Diphosphate  (cytosol)
   Genes: WP_013364367.1

23. Glycogen synthase (ADPGlc), EC 2.4.1.21
   ADPglucose -> ADP + Glycogen + H+  (cytosol)
   Genes: WP_013364368.1

24. Glycogen phosphorylase
   Glycogen + Phosphate -> D-Glucose 1-phosphate  (cytosol)
   Genes: WP_013364369.1 or WP_013364375.1 or WP_013366568.1

25. Glycogen debranching enzyme (bglycogen -> glycogen), EC 2.4.1.18
   Branching glycogen -> Glycogen  (cytosol)
   Genes: WP_013364366.1

Genes: WP_013367842.1, WP_013364959.1, WP_013366968.1, WP_013368236.1, WP_013364648.1, WP_013364855.1, WP_013365606.1, WP_013368033.1, WP_013364156.1, WP_013364850.1, WP_071841462.1, WP_013366752.1, WP_013366971.1, WP_013366017.1, WP_013366204.1, WP_013366599.1, WP_013364365.1, WP_013364369.1, WP_013364375.1, WP_013366568.1, WP_013364368.1, WP_013364366.1, WP_013364367.1, WP_013365222.1, WP_013365367.1, WP_013366322.1, WP_013367115.1, WP_013367577.1, WP_013367578.1, WP_013367579.1, WP_013366079.1, WP_013368284.1, WP_013368090.1, WP_013364854.1, WP_013364188.1, WP_013364996.1, WP_013367051.1, WP_013367693.1, WP_013366101.1, WP_013365933.1, WP_013366117.1, WP_013366680.1, WP_013364152.1

Subsystem: Glycolysis / Gluconeogenesis